Methionine Metabolism in an organism or community that the file does not name
Subsystem of FP (mendessoares/MMinte), a genome-scale metabolic model of an organism or community that the file does not name. It holds 9 reactions and 7 genes.
The model file names no subsystems; reactions are grouped by the subsystem or pathway that their identifiers have in BiGG, VMH, KEGG or MetaCyc, so a group may be only a fragment of its pathway.

- O Acetyl L homoserine C6H11NO4 + Hydrogen sulfide → Acetate + H+ + hcys-L in the cytosol. O-acetylhomoserine (thiol)-lyase (EC 2.5.1.49), encoded by FAEPRAA2165_02558 and FAEPRAA2165_03036.
- S-Adenosyl-L-methionine + hcys-L → S-Adenosyl-L-homocysteine + H+ + met-L in the cytosol. homocysteine S-methyltransferase (EC 2.1.1, 2.1.1.10), encoded by FAEPRAA2165_03498.
- ATP C10H12N5O13P3 + H2O + met-L → S-Adenosyl-L-methionine + Phosphate + Diphosphate in the cytosol. methionine adenosyltransferase (EC 2.5.1.6), encoded by FAEPRAA2165_00344.
- hom-L + Succinyl-CoA → CoA + O-Succinyl-L-homoserine in the cytosol. homoserine O-succinyltransferase (EC 2.3.1.46), encoded by FAEPRAA2165_03037.
- cys-L + O-Succinyl-L-homoserine → cyst-L + H+ + Succinate in the cytosol. O-succinylhomoserine lyase (L-cysteine) (EC 2.5.1.48), encoded by FAEPRAA2165_02558 and FAEPRAA2165_03036.
- Hydrogen sulfide + O-Succinyl-L-homoserine → H+ + hcys-L + Succinate in the cytosol. O-succinylhomoserine lyase (H2S), irreversible (EC 2.5.1.-, 2.5.1.48), encoded by FAEPRAA2165_02558 and FAEPRAA2165_03036.
- metsox-S-L + Reduced thioredoxin → H2O + met-L + Oxidized thioredoxin in the cytosol. L-methionine-S-oxide reductase (EC 1.8.4.13, 1.8.4.14), encoded by FAEPRAA2165_01780.
- S-Ribosyl-L-homocysteine → 4,5-dihydroxy-2,3-pentanedione + hcys-L in the cytosol. S-ribosylhomocysteine cleavage enzyme (EC 4.4.1.21), encoded by FAEPRAA2165_00968.
- 4,5-dihydroxy-2,3-pentanedione → H2O + 4-hydroxy-5-methyl-3(2H)-furanone in the cytosol. 4,5-dihydroxy-2,3-pentanedione cyclization (spontaneous), no gene assigned.